bin10.fa_assembly.RAST.mdl (vicru93/Community-scale-metabolic-modelling-in-AD): Cysteine and methionine metabolism
Organism: an organism or community that the file does not name
13 reactions and 24 genes.
The model file names no subsystems; reactions are grouped by the subsystem or pathway that their identifiers have in BiGG, VMH, KEGG or MetaCyc, so a group may be only a fragment of its pathway.

1. acetyl-CoA:L-serine O-acetyltransferase, EC 2.3.1.30
   Acetyl-CoA + L-Serine => CoA + O-Acetyl-L-serine  (cytosol)
   Genes: bin10.fa_assembly.RAST.CDS.1388_mRNA and bin10.fa_assembly.RAST.CDS.1387_mRNA and bin10.fa_assembly.RAST.CDS.1388 and bin10.fa_assembly.RAST.CDS.449 and bin10.fa_assembly.RAST.CDS.449_mRNA and bin10.fa_assembly.RAST.CDS.1387

2. O3-acetyl-L-serine:hydrogen-sulfide 2-amino-2-carboxyethyltransferase, EC 2.5.1.65, 2.5.1.47
   H2S + O-Acetyl-L-serine => Acetate + L-Cysteine  (cytosol)
   Genes: bin10.fa_assembly.RAST.CDS.448 and bin10.fa_assembly.RAST.CDS.448_mRNA

3. L-Cysteine:2-oxoglutarate aminotransferase, EC 2.6.1.3, 2.6.1.1
   2-Oxoglutarate + L-Cysteine <=> L-Glutamate + Mercaptopyruvate  (cytosol)
   Genes: bin10.fa_assembly.RAST.CDS.1499 and bin10.fa_assembly.RAST.CDS.1738 and bin10.fa_assembly.RAST.CDS.1738_mRNA

4. L-Cysteate:2-oxoglutarate aminotransferase, EC 2.6.1.1
   2-Oxoglutarate + L-Cysteate <=> L-Glutamate + 3-Sulfopyruvate  (cytosol)
   Genes: bin10.fa_assembly.RAST.CDS.1499 and bin10.fa_assembly.RAST.CDS.1738 and bin10.fa_assembly.RAST.CDS.1738_mRNA

5. (R)-2-hydroxyacid:NAD+ oxidoreductase, EC 1.1.1.272, 1.1.1.337
   NAD + (2R)-3-Sulfolactate <=> NADH + H+ + 3-Sulfopyruvate  (cytosol)
   Genes: bin10.fa_assembly.RAST.CDS.2030 and bin10.fa_assembly.RAST.CDS.2030_mRNA

6. 5-Methylthio-5-deoxy-D-ribose-1-phosphate ketol-isomerase, EC 5.3.1.23
   methylthioribose-1-phosphate <=> methylthioribulose-1-phosphate  (cytosol)
   Genes: bin10.fa_assembly.RAST.CDS.280 and bin10.fa_assembly.RAST.CDS.280_mRNA

7. ATP:L-methionine S-adenosyltransferase, EC 2.5.1.6
   H2O + ATP + L-Methionine => Phosphate + PPi + S-Adenosyl-L-methionine + H+  (cytosol)
   Genes: bin10.fa_assembly.RAST.CDS.1900_mRNA and bin10.fa_assembly.RAST.CDS.1900 and bin10.fa_assembly.RAST.CDS.2327 and bin10.fa_assembly.RAST.CDS.2327_mRNA

8. S-Adenosyl-L-methionine:L-homocysteine S-methyltransferase, EC 2.1.1.10
   S-Adenosyl-L-methionine + Homocysteine => S-Adenosyl-homocysteine + L-Methionine + H+  (cytosol)

9. S-Adenosyl-L-homocysteine hydrolase, EC 3.3.1.1
   H2O + S-Adenosyl-homocysteine => Homocysteine + Adenosine  (cytosol)
   Genes: bin10.fa_assembly.RAST.CDS.283_mRNA and bin10.fa_assembly.RAST.CDS.283

10. L-methionine:oxidized-thioredoxin S-oxidoreductase, EC 1.8.4.14, 1.8.4.13
   H2O + L-Methionine + trdox <=> L-Methionine S-oxide + trdrd  (cytosol)
   Genes: bin10.fa_assembly.RAST.CDS.2100 or (bin10.fa_assembly.RAST.CDS.1230_mRNA and bin10.fa_assembly.RAST.CDS.1230)

11. S-adenosyl-L-methionine carboxy-lyase [(5-deoxy-5-adenosyl)(3-aminopropyl)methylsulfonium-forming], EC 4.1.1.50
   S-Adenosyl-L-methionine + H+ => CO2 + S-Adenosylmethioninamine  (cytosol)

12. S-Adenosylmethioninamine:putrescine 3-aminopropyltransferase, EC 2.5.1.16
   S-Adenosylmethioninamine + Putrescine => H+ + 5-Methylthioadenosine + Spermidine  (cytosol)

13. S-adenosyl-L-methionine methylthioadenosine-lyase (1-aminocyclopropane-1-carboxylate-forming), EC 4.4.1.14
   H+ + 5-Methylthioadenosine + 1-Aminocyclopropane-1-carboxylate => S-Adenosyl-L-methionine  (cytosol)

Genes: bin10.fa_assembly.RAST.CDS.1388_mRNA, bin10.fa_assembly.RAST.CDS.1387_mRNA, bin10.fa_assembly.RAST.CDS.1388, bin10.fa_assembly.RAST.CDS.449, bin10.fa_assembly.RAST.CDS.449_mRNA, bin10.fa_assembly.RAST.CDS.1387, bin10.fa_assembly.RAST.CDS.448, bin10.fa_assembly.RAST.CDS.448_mRNA, bin10.fa_assembly.RAST.CDS.280, bin10.fa_assembly.RAST.CDS.280_mRNA, bin10.fa_assembly.RAST.CDS.1900_mRNA, bin10.fa_assembly.RAST.CDS.1900, bin10.fa_assembly.RAST.CDS.2327, bin10.fa_assembly.RAST.CDS.2327_mRNA, bin10.fa_assembly.RAST.CDS.1499, bin10.fa_assembly.RAST.CDS.1738, bin10.fa_assembly.RAST.CDS.1738_mRNA, bin10.fa_assembly.RAST.CDS.2100, bin10.fa_assembly.RAST.CDS.1230_mRNA, bin10.fa_assembly.RAST.CDS.1230, bin10.fa_assembly.RAST.CDS.283_mRNA, bin10.fa_assembly.RAST.CDS.283, bin10.fa_assembly.RAST.CDS.2030, bin10.fa_assembly.RAST.CDS.2030_mRNA